Pyrimidine catabolism in Streptococcus mutans NVAB
Subsystem of AGORA2 Streptococcus mutans NVAB, a genome-scale metabolic model of Streptococcus mutans NVAB, version 2.01. It holds 15 reactions and 16 genes.

reaction | equation | compartment | EC | gene rule | PMID
dCMP deaminase irreversible | dCMP + H2O + H+ → dUMP + Ammonium | cytosol | - | SMU53_RS00270 | -
5-Nucleotidase (dUMP) | dUMP + H2O → Deoxyuridine + phosphate | cytosol | 3.1.3.5, 3.1.3.89 | SMU53_RS01025 | -
dCTP aminohydrolase (dUMP-forming) | dCTP + 2 H2O → dUMP + Ammonium + Diphosphate | cytosol | - | WP_002264513.1 or SMU53_RS04545 | -
NAD dependent dihydoorotic acid dehydrogenase | (S)-dihydroorotate + NAD+ → H+ + NADH + Orotate | cytosol | - | 857140.3.407_10.peg or 857140.3.408_11.peg | -
DUTP Diphosphatase | dUTP + H2O → dUMP + H+ + Diphosphate | cytosol | 3.6.1.-, 3.6.1.23, 3.6.1.9 | (SMU53_RS02405 or I6L88_RS07410 [WP_002265011.1]) or (SMU53_RS06775 or I6L88_RS07760 [WP_002275187.1]) | -
5-Nucleotidase (UMP) | H2O + UMP → phosphate + Uridine | cytosol | 3.1.3.5 | SMU53_RS01025 | -
Pyrimidine-Nucleoside Phosphorylase (Uracil) | phosphate + Uridine ⇌ alpha-D-Ribose 1-phosphate + uracil | cytosol | 2.4.2.2, 2.4.2.3 | (I6L88_RS03825 [WP_002280154.1] or SMU53_RS04555) or SMU53_RS09310 | -
pyrimidine nucleoside phosphorylase cytosine | cytosine + alpha-D-Ribose 1-phosphate ⇌ Cytidine + phosphate | cytosol | 2.4.2.2 | SMU53_RS04555 or I6L88_RS03825 [WP_002280154.1] | -
Cytidine Deaminase | Cytidine + H2O + H+ → Ammonium + Uridine | cytosol | 3.5.4.5 | (SMU53_RS04545 or WP_002264513.1) or SMU53_RS00800 | -
5-Nucleotidase (dCMP) | dCMP + H2O → Deoxycytidine + phosphate | cytosol | 3.1.3.5, 3.1.3.89 | SMU53_RS01025 | -
Deoxycytidine Deaminase | Deoxycytidine + H2O + H+ → Deoxyuridine + Ammonium | cytosol | 3.5.4.5 | (WP_002264513.1 or SMU53_RS04545) or SMU53_RS00800 | -
5-Nucleotidase (CMP) | CMP + H2O → Cytidine + phosphate | cytosol | 3.1.3.5, 3.1.3.91 | SMU53_RS01025 | -
5-Nucleotidase (dTMP) | dTMP + H2O → phosphate + Thymidine | cytosol | 3.1.3.35, 3.1.3.5, 3.1.3.89 | SMU53_RS01025 | -
5, 6-Dihydrouracil:NAD+ Oxidoreductase | 5,6-dihydrouracil + NAD+ → H+ + NADH + uracil | cytosol | 1.3.1.1 | SMU53_RS03940 or I6L88_RS05315 [WP_002267653.1] | -
5, 6-Dihydrothymine:NAD+ Oxidoreductase | H+ + NADH + Thymine → 5,6-dihydrothymine + NAD+ | cytosol | 1.3.1.1 | SMU53_RS03940 or I6L88_RS05315 [WP_002267653.1] | -